Streptomycin biosynthesis in Sphingobacterium sp. ML3W
Subsystem of KBase model GCF_000747525.1, a genome-scale metabolic model of Sphingobacterium sp. ML3W. It holds 6 reactions and 12 genes.
The model file names no subsystems; reactions are grouped by the subsystem or pathway that their identifiers have in BiGG, VMH, KEGG or MetaCyc, so a group may be only a fragment of its pathway.

1. myo-Inositol:NAD+ 2-oxidoreductase, EC 1.1.1.18
   NAD + L-Inositol ⇌ NADH + H+ + 2-Inosose  (cytosol)
   Genes: KO02_RS17185 and KO02_RS01485 and KO02_RS12185 and KO02_RS06850

2. dTTP:alpha-D-glucose-1-phosphate thymidylyltransferase, EC 2.7.7.24
   Glucose-1-phosphate + TTP ⇌ PPi + dTDPglucose  (cytosol)
   Genes: KO02_RS05665 and KO02_RS21855

3. dTDPglucose 4,6-hydro-lyase, EC 4.2.1.46
   dTDPglucose → H2O + dTDP-4-oxo-6-deoxy-D-glucose  (cytosol)
   Genes: KO02_RS21870

4. dTDP-4-dehydro-6-deoxy-D-glucose 3,5-epimerase, EC 5.1.3.13
   dTDP-4-oxo-6-deoxy-D-glucose ⇌ dTDP-4-oxo-L-rhamnose  (cytosol)
   Genes: KO02_RS21865

5. dTDP-6-deoxy-L-mannose:NADP+ 4-oxidoreductase, EC 1.1.1.133
   NADP + dTDP-rhamnose ⇌ NADPH + H+ + dTDP-4-oxo-L-rhamnose  (cytosol)
   Genes: KO02_RS03690 and KO02_RS21860

6. ATP:D-glucose 6-phosphotransferase, EC 2.7.1.1, 2.7.1.2
   ATP + D-Glucose ⇌ ADP + H+ + D-glucose-6-phosphate  (cytosol)
   Genes: KO02_RS03215 and KO02_RS10770

Genes: KO02_RS21865, KO02_RS21870, KO02_RS17185, KO02_RS01485, KO02_RS12185, KO02_RS06850, KO02_RS05665, KO02_RS21855, KO02_RS03215, KO02_RS10770, KO02_RS03690, KO02_RS21860